Pyrimidine metabolism in Peptostreptococcus anaerobius (metagenomic species pangenome msp_0935)
Subsystem of Gut microbiome atlas model msp_0935, a genome-scale metabolic model of Peptostreptococcus anaerobius (metagenomic species pangenome msp_0935). It holds 48 reactions.
The model file names no subsystems; reactions are grouped by the subsystem or pathway that their identifiers have in BiGG, VMH, KEGG or MetaCyc, so a group may be only a fragment of its pathway.

reaction | equation | compartment | EC | gene rule | PMID
rxn00212: UDPglucose pyrophosphohydrolase | H2O + UDP-glucose → Glucose-1-phosphate + UMP | cytosol | 3.6.1.8, 3.6.1.9, 3.6.1.45 | - | -
rxn00119: ATP:nucleoside-phosphate phosphotransferase | ATP + UMP ⇌ ADP + UDP | cytosol | 2.7.4.4, 2.7.4.14, 2.7.4.22, 2.7.4.- | - | -
rxn00708: Uridine 5'-monophosphate phosphohydrolase | H2O + UMP → Phosphate + H+ + Uridine | cytosol | 3.1.3.5, 3.1.3.5 | - | -
rxn00709: ATP:uridine 5'-phosphotransferase | ATP + Uridine → ADP + UMP | cytosol | 2.7.1.48 | - | -
rxn00710: Orotidine-5'-phosphate carboxy-lyase | H+ + Orotidylic acid ⇌ CO2 + UMP | cytosol | 4.1.1.23 | - | -
rxn00712: UTP:uridine 5'-phosphotransferase | UTP + Uridine → UDP + UMP | cytosol | 2.7.1.48 | - | -
rxn00713: GTP:uridine 5'-phosphotransferase | GTP + Uridine → GDP + UMP | cytosol | 2.7.1.48 | - | -
rxn00715: ITP:uridine 5'-phosphotransferase | ITP + Uridine → IDP + UMP | cytosol | 2.7.1.48 | - | -
rxn01366: Uridine:orthophosphate ribosyltransferase | Phosphate + H+ + Uridine ⇌ Uracil + Ribose 1-phosphate | cytosol | 2.4.2.2, 2.4.2.3 | - | -
rxn00711: UMP:pyrophosphate phosphoribosyltransferase | Uracil + PRPP → PPi + UMP | cytosol | 2.4.2.9 | - | -
rxn01799: deoxyuridine:orthophosphate 2-deoxy-D-ribosyltransferase | Phosphate + H+ + Deoxyuridine ⇌ Uracil + deoxyribose-1-phosphate | cytosol | 2.4.2.1, 2.4.2.4, 2.4.2.23, 2.4.2.2 | - | -
rxn01146: Thymidine:orthophosphate deoxyribosyltransferase | Phosphate + H+ + Thymidine ⇌ Thymine + deoxyribose-1-phosphate | cytosol | 2.4.2.4 | - | -
rxn01648: Cytidine:orthophosphate alpha-D-ribosyltransferase | Phosphate + H+ + Cytidine ⇌ Cytosine + Ribose 1-phosphate | cytosol | 2.4.2.2 | - | -
rxn00362: Cytidine-5'-monophosphate phosphoribo(deoxyribo)hydrolase | H2O + CMP ⇌ ribose-5-phosphate + Cytosine | cytosol | 3.2.2.10 | - | -
rxn01370: dGTP:uridine 5'-phosphotransferase | dGTP + Uridine → UMP + dGDP | cytosol | 2.7.1.48 | - | -
rxn01679: dUTP:uridine 5'-phosphotransferase | Uridine + dUTP → UMP + dUDP | cytosol | 2.7.1.48 | - | -
rxn01517: ATP:dTMP phosphotransferase | ATP + dUMP ⇌ ADP + dUDP | cytosol | 2.7.4.4, 2.7.4.9 | - | -
rxn00363: Cytidine-5'-monophosphate phosphohydrolase | H2O + CMP → Phosphate + H+ + Cytidine | cytosol | 3.1.3.5, 3.1.3.5 | - | -
rxn00365: ATP:cytidine 5'-phosphotransferase | ATP + Cytidine → ADP + CMP | cytosol | 2.7.1.48 | - | -
rxn00368: UTP:cytidine 5'-phosphotransferase | UTP + Cytidine → UDP + CMP | cytosol | 2.7.1.48 | - | -
rxn00369: GTP:cytidine 5'-phosphotransferase | GTP + Cytidine → GDP + CMP | cytosol | 2.7.1.48 | - | -
rxn00707: ITP:cytidine 5'-phosphotransferase | ITP + Cytidine → CMP + IDP | cytosol | 2.7.1.48 | - | -
rxn01510: dGTP:cytidine 5'-phosphotransferase | dGTP + Cytidine → CMP + dGDP | cytosol | 2.7.1.48 | - | -
rxn01706: dUTP:cytidine 5'-phosphotransferase | dUTP + Cytidine → CMP + dUDP | cytosol | 2.7.1.48 | - | -
rxn00364: ATP:CMP phosphotransferase | ATP + CMP ⇌ ADP + CDP | cytosol | 2.7.4.14 | - | -
rxn00414: Carbon-dioxide:L-glutamine amido-ligase (ADP-forming, | H2O + 2 ATP + L-Glutamine + H2CO3 → 2 ADP + Phosphate + L-Glutamate + H+ + Carbamoylphosphate | cytosol | 6.3.5.5 | - | -
rxn01018: Carbamoyl-phosphate:L-aspartate carbamoyltransferase | L-Aspartate + Carbamoylphosphate → Phosphate + 2 H+ + N-Carbamoyl-L-aspartate | cytosol | 2.1.3.2 | - | -
rxn01465: (S)-Dihydroorotate amidohydrolase | H2O + S-Dihydroorotate ⇌ H+ + N-Carbamoyl-L-aspartate | cytosol | 3.5.2.3 | - | -
rxn00654: N-Carbamoyl-beta-alanine amidohydrolase | H2O + 2 H+ + 3-Ureidopropanoate → CO2 + NH3 + beta-Alanine | cytosol | 3.5.1.6 | - | -
rxn00714: P1,P4-Bis(5'-nucleosyl)-tetraphosphate nucleotidohydrolase | H2O + UppppU → UTP + UMP | cytosol | 3.6.1.17 | - | -
rxn00412: UTP:ammonia ligase(ADP-forming) | H2O + ATP + L-Glutamine + UTP → ADP + Phosphate + L-Glutamate + CTP + 2 H+ | cytosol | 6.3.4.2 | - | -
rxn00367: CTP pyrophosphohydrolase | H2O + CTP → PPi + CMP | cytosol | 3.6.1.8 | - | -
rxn00407: CTP aminohydrolase | H2O + CTP + H+ → NH3 + UTP | cytosol | 3.5.4.13 | - | -
rxn00463: Uridine triphosphate pyrophosphohydrolase | H2O + UTP → PPi + UMP | cytosol | 3.6.1.8, 3.6.1.19 | - | -
rxn05236: Ribonucleotide reductase: UTP | UTP + trdrd → H2O + dUTP + trdox | cytosol | 1.17.4.2 | - | -
rxn01519: dUTP nucleotidohydrolase | H2O + dUTP → PPi + dUMP | cytosol | 3.6.1.19, 3.6.1.23 | - | -
rxn01521: 5'-nucleotidase (dUMP) | H2O + dUMP → Phosphate + H+ + Deoxyuridine | cytosol | 3.1.3.5, 3.1.3.5 | - | -
rxn01518: ATP:deoxyuridine 5'-phosphotransferase | ATP + Deoxyuridine → ADP + dUMP | cytosol | 2.7.1.21 | - | -
rxn01361: (S)-Dihydroorotate:(acceptor) oxidoreductase | NADH + H+ + Orotate → NAD + S-Dihydroorotate | cytosol | 1.3.1.14, 1.3.99.11, 1.3.3.2 | - | -
rxn01362: Orotidine-5'-phosphate:pyrophosphate phosphoribosyltransferase | PRPP + Orotate → PPi + Orotidylic acid | cytosol | 2.4.2.10 | - | -
rxn01513: ATP:dTMP phosphotransferase | ATP + dTMP ⇌ ADP + dTDP | cytosol | 2.7.4.12, 2.7.4.9 | - | -
rxn02522: 2',3'-Cyclic UMP 3'-nucleotidohydrolase | H2O + 2',3'-Cyclic UMP → 3'-UMP | cytosol | 3.1.4.16 | - | -
rxn01367: Uridine 3'-monophosphate phosphohydrolase | H2O + 3'-UMP → Phosphate + H+ + Uridine | cytosol | 3.1.3.6 | - | -
rxn02762: 2',3'-Cyclic CMP 3'-nucleotidohydrolase | H2O + 2',3'-Cyclic CMP → 3'-CMP | cytosol | 3.1.4.16 | - | -
rxn01704: Cytidine 3'-phosphate phosphohydrolase | H2O + 3'-CMP → Phosphate + H+ + Cytidine | cytosol | 3.1.3.6 | - | -
rxn03188: 3-Ureidoisobutyrate amidohydrolase | H2O + 2 H+ + 3-Ureidoisobutyrate → CO2 + NH3 + 3-Aminoisobutanoate | cytosol | 3.5.1.6 | - | -
rxn05289: TRDR | NADP + trdrd → NADPH + H+ + trdox | cytosol | 1.6.4.5, 1.8.1.9 | - | -
rxn06075: 2'-Deoxyuridine 5'-diphosphate:oxidized-thioredoxin | UDP + trdrd → H2O + dUDP + trdox | cytosol | 1.17.4.1 | - | -